One subsystem of Model Exported from COBRA Toolbox (hongzhonglu/yeast_GEM_multi_omics_analysis), a genome-scale metabolic model of Saccharomyces cerevisiae S288C: 49 reactions.

1. 1D-myo-inositol 1,3,4,5,6-pentakisphosphate diffusion
   myo-inositol 1,3,4,5,6-pentakisphosphate (s_1156) ⇌ myo-inositol 1,3,4,5,6-pentakisphosphate (s_1157)  (cytoplasm)

2. 2-oxoglutarate transport
   2-oxoglutarate (s_0180) ⇌ 2-oxoglutarate (s_0183)  (cytoplasm)

3. acetate transport
   acetate (s_0362) ⇌ acetate (s_0366)  (cytoplasm)

4. acetyl-CoA transport
   acetyl-CoA (s_0373) ⇌ acetyl-CoA (s_0377)  (cytoplasm)

5. ADP transport
   ADP (s_0394) ⇌ ADP (s_0398)  (cytoplasm)

6. AMP transport
   AMP (s_0425) ⇌ AMP (s_0423)  (cytoplasm)

7. ATP diffusion
   ATP (s_0434) ⇌ ATP (s_0438)  (cytoplasm)

8. bicarbonate transport
   bicarbonate (s_0445) ⇌ bicarbonate (s_0448)  (cytoplasm)

9. CDP transport
   CDP (s_0467) ⇌ CDP (s_0468)  (cytoplasm)

10. CO2 transport
   CO2 (s_0461) ⇌ CO2 (s_0456)  (cytoplasm)

11. coenzyme A transport
   CoA (s_0529) ⇌ CoA (s_0533)  (cytoplasm)

12. dADP transport
   dADP (s_0582) ⇌ dADP (s_0583)  (cytoplasm)

13. dCDP transport
   dCDP (s_0587) ⇌ dCDP (s_0588)  (cytoplasm)

14. deamino-NAD+ diffusion
   deamido-NAD(+) (s_0591) ⇌ deamido-NAD(+) (s_0593)  (cytoplasm)

15. dGDP transport
   dGDP (s_0613) ⇌ dGDP (s_0614)  (cytoplasm)

16. dUDP diffusion
   dUDP (s_0652) ⇌ dUDP (s_0653)  (cytoplasm)

17. dUMP transport
   dUMP (s_0654) ⇌ dUMP (s_0655)  (cytoplasm)

18. GDP transport
   GDP (s_0739) ⇌ GDP (s_0742)  (cytoplasm)

19. H+ diffusion
   H+ (s_0794) ⇌ H+ (s_0800)  (cytoplasm)

20. hydrogen peroxide transport
   hydrogen peroxide (s_0837) ⇌ hydrogen peroxide (s_0839)  (cytoplasm)

21. inositol hexakisphosphate transport
   myo-inositol hexakisphosphate (s_1158) ⇌ myo-inositol hexakisphosphate (s_1159)  (cytoplasm)

22. L-glutamate transport
   L-glutamate (s_0991) ⇌ L-glutamate (s_0994)  (cytoplasm)

23. L-glutamine transport
   L-glutamine (s_0999) ⇌ L-glutamine (s_1001)  (cytoplasm)

24. nicotinamide diffusion
   nicotinamide (s_1216) ⇌ nicotinamide (s_1217)  (cytoplasm)

25. NMN transport
   NMN (s_1224) ⇌ NMN (s_1227)  (cytoplasm)

26. UMP transport
   UMP (s_1545) ⇌ UMP (s_1548)  (cytoplasm)

27. water diffusion
   H2O (s_0803) ⇌ H2O (s_0808)  (cytoplasm)

28. 1-phosphatidyl-1D-myo-inositol 4,5-bisphosphate (1-16:0, 2-16:1) transport, nucleus-cytoplasm
   1-phosphatidyl-1D-myo-inositol 4,5-bisphosphate (1-16:0, 2-16:1) (s_3400) ⇌ 1-phosphatidyl-1D-myo-inositol 4,5-bisphosphate (1-16:0, 2-16:1) (s_3496)  (cytoplasm)

29. 1-phosphatidyl-1D-myo-inositol 4,5-bisphosphate (1-16:1, 2-16:1) transport, nucleus-cytoplasm
   1-phosphatidyl-1D-myo-inositol 4,5-bisphosphate (1-16:1, 2-16:1) (s_3401) ⇌ 1-phosphatidyl-1D-myo-inositol 4,5-bisphosphate (1-16:1, 2-16:1) (s_3499)  (cytoplasm)

30. 1-phosphatidyl-1D-myo-inositol 4,5-bisphosphate (1-18:0, 2-16:1) transport, nucleus-cytoplasm
   1-phosphatidyl-1D-myo-inositol 4,5-bisphosphate (1-18:0, 2-16:1) (s_3402) ⇌ 1-phosphatidyl-1D-myo-inositol 4,5-bisphosphate (1-18:0, 2-16:1) (s_3501)  (cytoplasm)

31. 1-phosphatidyl-1D-myo-inositol 4,5-bisphosphate (1-18:1, 2-16:1) transport, nucleus-cytoplasm
   1-phosphatidyl-1D-myo-inositol 4,5-bisphosphate (1-18:1, 2-16:1) (s_3403) ⇌ 1-phosphatidyl-1D-myo-inositol 4,5-bisphosphate (1-18:1, 2-16:1) (s_3503)  (cytoplasm)

32. 1-phosphatidyl-1D-myo-inositol 4,5-bisphosphate (1-16:0, 2-18:1) transport, nucleus-cytoplasm
   1-phosphatidyl-1D-myo-inositol 4,5-bisphosphate (1-16:0, 2-18:1) (s_3404) ⇌ 1-phosphatidyl-1D-myo-inositol 4,5-bisphosphate (1-16:0, 2-18:1) (s_3505)  (cytoplasm)

33. 1-phosphatidyl-1D-myo-inositol 4,5-bisphosphate (1-16:1, 2-18:1) transport, nucleus-cytoplasm
   1-phosphatidyl-1D-myo-inositol 4,5-bisphosphate (1-16:1, 2-18:1) (s_3405) ⇌ 1-phosphatidyl-1D-myo-inositol 4,5-bisphosphate (1-16:1, 2-18:1) (s_3507)  (cytoplasm)

34. 1-phosphatidyl-1D-myo-inositol 4,5-bisphosphate (1-18:0, 2-18:1) transport, nucleus-cytoplasm
   1-phosphatidyl-1D-myo-inositol 4,5-bisphosphate (1-18:0, 2-18:1) (s_3406) ⇌ 1-phosphatidyl-1D-myo-inositol 4,5-bisphosphate (1-18:0, 2-18:1) (s_3509)  (cytoplasm)

35. 1-phosphatidyl-1D-myo-inositol 4,5-bisphosphate (1-18:1, 2-18:1) transport, nucleus-cytoplasm
   1-phosphatidyl-1D-myo-inositol 4,5-bisphosphate (1-18:1, 2-18:1) (s_3407) ⇌ 1-phosphatidyl-1D-myo-inositol 4,5-bisphosphate (1-18:1, 2-18:1) (s_3511)  (cytoplasm)

36. diglyceride (1-16:0, 2-16:1) transport, nucleus-cytoplasm
   diglyceride (1-16:0, 2-16:1) (s_3513) ⇌ diglyceride (1-16:0, 2-16:1) (s_3497)  (cytoplasm)

37. diglyceride (1-16:1, 2-16:1) transport, nucleus-cytoplasm
   diglyceride (1-16:1, 2-16:1) (s_3514) ⇌ diglyceride (1-16:1, 2-16:1) (s_3500)  (cytoplasm)

38. diglyceride (1-18:0, 2-16:1) transport, nucleus-cytoplasm
   diglyceride (1-18:0, 2-16:1) (s_3515) ⇌ diglyceride (1-18:0, 2-16:1) (s_3502)  (cytoplasm)

39. diglyceride (1-18:1, 2-16:1) transport, nucleus-cytoplasm
   diglyceride (1-18:1, 2-16:1) (s_3516) ⇌ diglyceride (1-18:1, 2-16:1) (s_3504)  (cytoplasm)

40. diglyceride (1-16:0, 2-18:1) transport, nucleus-cytoplasm
   diglyceride (1-16:0, 2-18:1) (s_3517) ⇌ diglyceride (1-16:0, 2-18:1) (s_3506)  (cytoplasm)

41. diglyceride (1-16:1, 2-18:1) transport, nucleus-cytoplasm
   diglyceride (1-16:1, 2-18:1) (s_3518) ⇌ diglyceride (1-16:1, 2-18:1) (s_3508)  (cytoplasm)

42. diglyceride (1-18:0, 2-18:1) transport, nucleus-cytoplasm
   diglyceride (1-18:0, 2-18:1) (s_3519) ⇌ diglyceride (1-18:0, 2-18:1) (s_3510)  (cytoplasm)

43. diglyceride (1-18:1, 2-18:1) transport, nucleus-cytoplasm
   diglyceride (1-18:1, 2-18:1) (s_3520) ⇌ diglyceride (1-18:1, 2-18:1) (s_3512)  (cytoplasm)

44. ADP-ribose transport
   ADP-ribose (s_3761) ⇌ ADP-ribose (s_0402)  (cytoplasm)
   Note: added after Gapfilling (PR #185); unknown transporter

45. UDP transport
   UDP (s_1538) ⇌ UDP (s_1540)  (cytoplasm)
   Note: added after Gapfilling (PR #185); unknown transporter

46. TRX1 disulphide transport
   TRX1 disulphide (s_1620) ⇌ TRX1 disulphide (s_1622)  (cytoplasm)

47. (R)-acetoin transport
   (R)-acetoin (s_0020) + H+ (s_0794) ⇌ H+ (s_0800) + (R)-acetoin (s_3751)  (cytoplasm)
   Note: added after Gapfilling (PR #185); unknown transporter

48. S-adenosyl-L-methionine transport
   S-adenosyl-L-methionine (s_1416) ⇌ S-adenosyl-L-methionine (s_3818)  (cytoplasm)

49. polyphosphate transport, c-n
   H+ (s_0794) + polyphosphate (s_4018) ⇌ H+ (s_0800) + polyphosphate (s_4292)  (cytoplasm)
   Note: Volatile esters and polyphosphate curation (PR #337)

Subsystem: Transport [c, n]